# Metabolic pathways - Lucilia cuprina (Australian sheep blowfly) (part 1 of 9)
KEGG pathway lcq01100
Organism: Lucilia cuprina (Australian sheep blowfly) (Eukaryotes > Animals > Insects > Diptera)
The steps and any description are KEGG's general ones. This genome's genes are matched to them by orthology.
Only part of this genome's gene assignments is listed here.
Class: Pathway map

Fatty acid biosynthesis, elongation (module M00083, complete in this genome)
Step 1: Acetyl-[acyl-carrier protein] + Malonyl-[acyl-carrier protein] <=> Acetoacetyl-[acp]. Acetyl-[acyl-carrier protein] + Malonyl-[acyl-carrier protein] <=> Acetoacetyl-[acp] + CO2 + Acyl-carrier protein (R04355, EC 2.3.1.179, 2.3.1.85). Catalysed by fatty acid synthase, animal type: FASN1 (111681404), 111690930, FASN3 (111690931); 3-oxoacyl-[acyl-carrier-protein] synthase II: 111681554.
Step 2: Acetoacetyl-[acp] <=> (3R)-3-Hydroxybutanoyl-[acyl-carrier protein]. (3R)-3-Hydroxybutanoyl-[acyl-carrier protein] + NADP+ <=> Acetoacetyl-[acp] + NADPH + H+ (R04533, EC 2.3.1.85). Catalysed by fatty acid synthase, animal type: FASN1, 111690930, FASN3.
Step 3: (3R)-3-Hydroxybutanoyl-[acyl-carrier protein] <=> But-2-enoyl-[acyl-carrier protein]. (3R)-3-Hydroxybutanoyl-[acyl-carrier protein] <=> But-2-enoyl-[acyl-carrier protein] + H2O (R04428, EC 2.3.1.85). Catalysed by fatty acid synthase, animal type: FASN1, 111690930, FASN3.
Step 4: But-2-enoyl-[acyl-carrier protein] <=> Butyryl-[acp]. Butyryl-[acp] + NADP+ <=> But-2-enoyl-[acyl-carrier protein] + NADPH + H+ (R04430, EC 2.3.1.85, 1.3.1.-). Catalysed by fatty acid synthase, animal type: FASN1, 111690930, FASN3; mitochondrial enoyl-[acyl-carrier protein] reductase / trans-2-enoyl-CoA reductase: 111680302, 111680313.
Step 5: Butyryl-[acp] + Malonyl-[acyl-carrier protein] <=> 3-Oxohexanoyl-[acp]. Butyryl-[acp] + Malonyl-[acyl-carrier protein] <=> 3-Oxohexanoyl-[acp] + CO2 + Acyl-carrier protein (R04952, EC 2.3.1.179, 2.3.1.85). Catalysed by fatty acid synthase, animal type: FASN1, 111690930, FASN3; 3-oxoacyl-[acyl-carrier-protein] synthase II: 111681554.
Step 6: 3-Oxohexanoyl-[acp] <=> (3R)-3-Hydroxyhexanoyl-[acyl-carrier protein]. (3R)-3-Hydroxyhexanoyl-[acyl-carrier protein] + NADP+ <=> 3-Oxohexanoyl-[acp] + NADPH + H+ (R04953, EC 2.3.1.85). Catalysed by fatty acid synthase, animal type: FASN1, 111690930, FASN3.
Step 7: (3R)-3-Hydroxyhexanoyl-[acyl-carrier protein] <=> trans-Hex-2-enoyl-[acp]. (3R)-3-Hydroxyhexanoyl-[acyl-carrier protein] <=> trans-Hex-2-enoyl-[acp] + H2O (R04954, EC 2.3.1.85). Catalysed by fatty acid synthase, animal type: FASN1, 111690930, FASN3.
Step 8: trans-Hex-2-enoyl-[acp] <=> Hexanoyl-[acp]. Hexanoyl-[acp] + NADP+ <=> trans-Hex-2-enoyl-[acp] + NADPH + H+ (R04956, EC 2.3.1.85, 1.3.1.-). Catalysed by fatty acid synthase, animal type: FASN1, 111690930, FASN3; mitochondrial enoyl-[acyl-carrier protein] reductase / trans-2-enoyl-CoA reductase: 111680302, 111680313.
Step 9: Hexanoyl-[acp] + Malonyl-[acyl-carrier protein] <=> 3-Oxooctanoyl-[acp]. Hexanoyl-[acp] + Malonyl-[acyl-carrier protein] <=> 3-Oxooctanoyl-[acp] + CO2 + Acyl-carrier protein (R04957, EC 2.3.1.179, 2.3.1.85). Catalysed by fatty acid synthase, animal type: FASN1, 111690930, FASN3; 3-oxoacyl-[acyl-carrier-protein] synthase II: 111681554.
Step 10: 3-Oxooctanoyl-[acp] <=> (3R)-3-Hydroxyoctanoyl-[acyl-carrier protein]. (3R)-3-Hydroxyoctanoyl-[acyl-carrier protein] + NADP+ <=> 3-Oxooctanoyl-[acp] + NADPH + H+ (R04536, EC 2.3.1.85). Catalysed by fatty acid synthase, animal type: FASN1, 111690930, FASN3.
Step 11: (3R)-3-Hydroxyoctanoyl-[acyl-carrier protein] <=> trans-Oct-2-enoyl-[acp]. (3R)-3-Hydroxyoctanoyl-[acyl-carrier protein] <=> trans-Oct-2-enoyl-[acp] + H2O (R04537, EC 2.3.1.85). Catalysed by fatty acid synthase, animal type: FASN1, 111690930, FASN3.
Step 12: trans-Oct-2-enoyl-[acp] <=> Octanoyl-[acp]. Octanoyl-[acp] + NADP+ <=> trans-Oct-2-enoyl-[acp] + NADPH + H+ (R04959, EC 2.3.1.85, 1.3.1.-). Catalysed by fatty acid synthase, animal type: FASN1, 111690930, FASN3; mitochondrial enoyl-[acyl-carrier protein] reductase / trans-2-enoyl-CoA reductase: 111680302, 111680313.
Step 13: Octanoyl-[acp] + Malonyl-[acyl-carrier protein] <=> 3-Oxodecanoyl-[acp]. Octanoyl-[acp] + Malonyl-[acyl-carrier protein] <=> 3-Oxodecanoyl-[acp] + CO2 + Acyl-carrier protein (R04960, EC 2.3.1.179, 2.3.1.85). Catalysed by fatty acid synthase, animal type: FASN1, 111690930, FASN3; 3-oxoacyl-[acyl-carrier-protein] synthase II: 111681554.
Step 14: 3-Oxodecanoyl-[acp] <=> (3R)-3-Hydroxydecanoyl-[acyl-carrier protein]. (3R)-3-Hydroxydecanoyl-[acyl-carrier protein] + NADP+ <=> 3-Oxodecanoyl-[acp] + NADPH (R04534, EC 2.3.1.85). Catalysed by fatty acid synthase, animal type: FASN1, 111690930, FASN3.
Step 15: (3R)-3-Hydroxydecanoyl-[acyl-carrier protein] <=> trans-Dec-2-enoyl-[acp]. (3R)-3-Hydroxydecanoyl-[acyl-carrier protein] <=> trans-Dec-2-enoyl-[acp] + H2O (R04535, EC 2.3.1.85). Catalysed by fatty acid synthase, animal type: FASN1, 111690930, FASN3.
Step 16: trans-Dec-2-enoyl-[acp] <=> Decanoyl-[acp]. Decanoyl-[acp] + NADP+ <=> trans-Dec-2-enoyl-[acp] + NADPH + H+ (R04962, EC 2.3.1.85, 1.3.1.-). Catalysed by fatty acid synthase, animal type: FASN1, 111690930, FASN3; mitochondrial enoyl-[acyl-carrier protein] reductase / trans-2-enoyl-CoA reductase: 111680302, 111680313.
Step 17: Decanoyl-[acp] + Malonyl-[acyl-carrier protein] <=> 3-Oxododecanoyl-[acp]. Decanoyl-[acp] + Malonyl-[acyl-carrier protein] <=> 3-Oxododecanoyl-[acp] + CO2 + Acyl-carrier protein (R04963, EC 2.3.1.179, 2.3.1.85). Catalysed by fatty acid synthase, animal type: FASN1, 111690930, FASN3; 3-oxoacyl-[acyl-carrier-protein] synthase II: 111681554.
Step 18: 3-Oxododecanoyl-[acp] <=> (3R)-3-Hydroxydodecanoyl-[acyl-carrier protein]. (3R)-3-Hydroxydodecanoyl-[acyl-carrier protein] + NADP+ <=> 3-Oxododecanoyl-[acp] + NADPH + H+ (R04964, EC 2.3.1.85). Catalysed by fatty acid synthase, animal type: FASN1, 111690930, FASN3.
Step 19: (3R)-3-Hydroxydodecanoyl-[acyl-carrier protein] <=> trans-Dodec-2-enoyl-[acp]. (3R)-3-Hydroxydodecanoyl-[acyl-carrier protein] <=> trans-Dodec-2-enoyl-[acp] + H2O (R04965, EC 2.3.1.85). Catalysed by fatty acid synthase, animal type: FASN1, 111690930, FASN3.
Step 20: trans-Dodec-2-enoyl-[acp] <=> Dodecanoyl-[acyl-carrier protein]. Dodecanoyl-[acyl-carrier protein] + NADP+ <=> trans-Dodec-2-enoyl-[acp] + NADPH + H+ (R04725, EC 2.3.1.85, 1.3.1.-). Catalysed by fatty acid synthase, animal type: FASN1, 111690930, FASN3; mitochondrial enoyl-[acyl-carrier protein] reductase / trans-2-enoyl-CoA reductase: 111680302, 111680313.
Step 21: Dodecanoyl-[acyl-carrier protein] + Malonyl-[acyl-carrier protein] <=> 3-Oxotetradecanoyl-[acp]. Dodecanoyl-[acyl-carrier protein] + Malonyl-[acyl-carrier protein] <=> 3-Oxotetradecanoyl-[acp] + CO2 + Acyl-carrier protein (R04726, EC 2.3.1.179, 2.3.1.85). Catalysed by fatty acid synthase, animal type: FASN1, 111690930, FASN3; 3-oxoacyl-[acyl-carrier-protein] synthase II: 111681554.
Step 22: 3-Oxotetradecanoyl-[acp] <=> (3R)-3-Hydroxytetradecanoyl-[acyl-carrier protein]. (3R)-3-Hydroxytetradecanoyl-[acyl-carrier protein] + NADP+ <=> 3-Oxotetradecanoyl-[acp] + NADPH + H+ (R04566, EC 2.3.1.85). Catalysed by fatty acid synthase, animal type: FASN1, 111690930, FASN3.
Step 23: (3R)-3-Hydroxytetradecanoyl-[acyl-carrier protein] <=> trans-Tetradec-2-enoyl-[acp]. (3R)-3-Hydroxytetradecanoyl-[acyl-carrier protein] <=> trans-Tetradec-2-enoyl-[acp] + H2O (R04568, EC 2.3.1.85). Catalysed by fatty acid synthase, animal type: FASN1, 111690930, FASN3.
Step 24: trans-Tetradec-2-enoyl-[acp] <=> Tetradecanoyl-[acp]. Tetradecanoyl-[acp] + NADP+ <=> trans-Tetradec-2-enoyl-[acp] + NADPH + H+ (R04967, EC 2.3.1.85, 1.3.1.-). Catalysed by fatty acid synthase, animal type: FASN1, 111690930, FASN3; mitochondrial enoyl-[acyl-carrier protein] reductase / trans-2-enoyl-CoA reductase: 111680302, 111680313.
Step 25: Tetradecanoyl-[acp] + Malonyl-[acyl-carrier protein] <=> 3-Oxohexadecanoyl-[acp]. Tetradecanoyl-[acp] + Malonyl-[acyl-carrier protein] <=> 3-Oxohexadecanoyl-[acp] + CO2 + Acyl-carrier protein (R04968, EC 2.3.1.179, 2.3.1.85). Catalysed by fatty acid synthase, animal type: FASN1, 111690930, FASN3; 3-oxoacyl-[acyl-carrier-protein] synthase II: 111681554.
Step 26: 3-Oxohexadecanoyl-[acp] <=> (3R)-3-Hydroxypalmitoyl-[acyl-carrier protein]. (3R)-3-Hydroxypalmitoyl-[acyl-carrier protein] + NADP+ <=> 3-Oxohexadecanoyl-[acp] + NADPH + H+ (R04543, EC 2.3.1.85). Catalysed by fatty acid synthase, animal type: FASN1, 111690930, FASN3.
Step 27: (3R)-3-Hydroxypalmitoyl-[acyl-carrier protein] <=> trans-Hexadec-2-enoyl-[acp]. (3R)-3-Hydroxypalmitoyl-[acyl-carrier protein] <=> trans-Hexadec-2-enoyl-[acp] + H2O (R04544, EC 2.3.1.85). Catalysed by fatty acid synthase, animal type: FASN1, 111690930, FASN3.
Step 28: trans-Hexadec-2-enoyl-[acp] <=> Hexadecanoyl-[acp]. Hexadecanoyl-[acp] + NADP+ <=> trans-Hexadec-2-enoyl-[acp] + NADPH + H+ (R04970, EC 2.3.1.85, 1.3.1.-). Catalysed by fatty acid synthase, animal type: FASN1, 111690930, FASN3; mitochondrial enoyl-[acyl-carrier protein] reductase / trans-2-enoyl-CoA reductase: 111680302, 111680313.

beta-Oxidation (module M00087, complete in this genome)
Step 1: Palmitoyl-CoA <=> trans-Hexadec-2-enoyl-CoA. Palmitoyl-CoA + FAD <=> trans-Hexadec-2-enoyl-CoA + FADH2 (R01279, EC 1.3.3.6, 1.3.8.7, 1.3.8.9). Catalysed by acyl-CoA oxidase: 111674996, Acox3 (111679563), 111681952, ACOX1 (111681955), Acox57D-d (111683173), 111683174, 111686122; acyl-CoA dehydrogenase: Mcad (111676596); very long chain acyl-CoA dehydrogenase: 111683083, 111683088, 111683092.
Step 2: trans-Hexadec-2-enoyl-CoA <=> (S)-3-Hydroxyhexadecanoyl-CoA. (S)-3-Hydroxyhexadecanoyl-CoA <=> trans-Hexadec-2-enoyl-CoA + H2O (R04738, EC 4.2.1.17). Catalysed by enoyl-CoA hydratase: 111680300, 111680306; enoyl-CoA hydratase / long-chain 3-hydroxyacyl-CoA dehydrogenase: Mtpalpha (111679665).
Step 3: (S)-3-Hydroxyhexadecanoyl-CoA <=> 3-Oxopalmitoyl-CoA. (S)-3-Hydroxyhexadecanoyl-CoA + NAD+ <=> 3-Oxopalmitoyl-CoA + NADH + H+ (R04737, EC 1.1.1.211). Catalysed by enoyl-CoA hydratase / long-chain 3-hydroxyacyl-CoA dehydrogenase: Mtpalpha.
Step 4: 3-Oxopalmitoyl-CoA <=> Tetradecanoyl-CoA + Acetyl-CoA. Tetradecanoyl-CoA + Acetyl-CoA <=> CoA + 3-Oxopalmitoyl-CoA (R03991, EC 2.3.1.16). Catalysed by acetyl-CoA acyltransferase 2: yip2 (111676653); acetyl-CoA acyltransferase: Mtpbeta (111677010).
Step 5: Tetradecanoyl-CoA <=> trans-Tetradec-2-enoyl-CoA. Tetradecanoyl-CoA + FAD <=> trans-Tetradec-2-enoyl-CoA + FADH2 (R03990, EC 1.3.3.6, 1.3.8.7, 1.3.8.9). Catalysed by acyl-CoA oxidase: 111674996, Acox3, 111681952, ACOX1, Acox57D-d, 111683174, 111686122; acyl-CoA dehydrogenase: Mcad; very long chain acyl-CoA dehydrogenase: 111683083, 111683088, 111683092.
Step 6: trans-Tetradec-2-enoyl-CoA <=> (S)-3-Hydroxytetradecanoyl-CoA. (S)-3-Hydroxytetradecanoyl-CoA <=> trans-Tetradec-2-enoyl-CoA + H2O (R04740, EC 4.2.1.17). Catalysed by enoyl-CoA hydratase: 111680300, 111680306; enoyl-CoA hydratase / long-chain 3-hydroxyacyl-CoA dehydrogenase: Mtpalpha.
Step 7: (S)-3-Hydroxytetradecanoyl-CoA <=> 3-Oxotetradecanoyl-CoA. (S)-3-Hydroxytetradecanoyl-CoA + NAD+ <=> 3-Oxotetradecanoyl-CoA + NADH (R04739, EC 1.1.1.211). Catalysed by enoyl-CoA hydratase / long-chain 3-hydroxyacyl-CoA dehydrogenase: Mtpalpha.
Step 8: 3-Oxotetradecanoyl-CoA <=> Lauroyl-CoA + Acetyl-CoA. Lauroyl-CoA + Acetyl-CoA <=> CoA + 3-Oxotetradecanoyl-CoA (R03858, EC 2.3.1.16). Catalysed by acetyl-CoA acyltransferase 2: yip2; acetyl-CoA acyltransferase: Mtpbeta.
Step 9: Lauroyl-CoA <=> 2-trans-Dodecenoyl-CoA. Lauroyl-CoA + FAD <=> 2-trans-Dodecenoyl-CoA + FADH2 (R03857, EC 1.3.3.6, 1.3.8.7). Catalysed by acyl-CoA oxidase: 111674996, Acox3, 111681952, ACOX1, Acox57D-d, 111683174, 111686122; acyl-CoA dehydrogenase: Mcad.
Step 10: 2-trans-Dodecenoyl-CoA <=> (S)-3-Hydroxydodecanoyl-CoA. (S)-3-Hydroxydodecanoyl-CoA <=> 2-trans-Dodecenoyl-CoA + H2O (R04170, EC 4.2.1.17). Catalysed by enoyl-CoA hydratase: 111680300, 111680306; enoyl-CoA hydratase / long-chain 3-hydroxyacyl-CoA dehydrogenase: Mtpalpha.
Step 11: (S)-3-Hydroxydodecanoyl-CoA <=> 3-Oxododecanoyl-CoA. (S)-3-Hydroxydodecanoyl-CoA + NAD+ <=> 3-Oxododecanoyl-CoA + NADH + H+ (R04741, EC 1.1.1.211). Catalysed by enoyl-CoA hydratase / long-chain 3-hydroxyacyl-CoA dehydrogenase: Mtpalpha.
Step 12: 3-Oxododecanoyl-CoA <=> Decanoyl-CoA + Acetyl-CoA. Decanoyl-CoA + Acetyl-CoA <=> CoA + 3-Oxododecanoyl-CoA (R04742, EC 2.3.1.16). Catalysed by acetyl-CoA acyltransferase 2: yip2; acetyl-CoA acyltransferase: Mtpbeta.
Step 13: Decanoyl-CoA <=> trans-Dec-2-enoyl-CoA. Decanoyl-CoA + FAD <=> trans-Dec-2-enoyl-CoA + FADH2 (R04754, EC 1.3.3.6, 1.3.8.7). Catalysed by acyl-CoA oxidase: 111674996, Acox3, 111681952, ACOX1, Acox57D-d, 111683174, 111686122; acyl-CoA dehydrogenase: Mcad.
Step 14: trans-Dec-2-enoyl-CoA <=> (S)-Hydroxydecanoyl-CoA. (S)-Hydroxydecanoyl-CoA <=> trans-Dec-2-enoyl-CoA + H2O (R04744, EC 4.2.1.17). Catalysed by enoyl-CoA hydratase: 111680300, 111680306; enoyl-CoA hydratase / long-chain 3-hydroxyacyl-CoA dehydrogenase: Mtpalpha.
Step 15: (S)-Hydroxydecanoyl-CoA <=> 3-Oxodecanoyl-CoA. (S)-Hydroxydecanoyl-CoA + NAD+ <=> 3-Oxodecanoyl-CoA + NADH + H+ (R04743, EC 1.1.1.211). Catalysed by enoyl-CoA hydratase / long-chain 3-hydroxyacyl-CoA dehydrogenase: Mtpalpha.
Step 16: 3-Oxodecanoyl-CoA <=> Octanoyl-CoA + Acetyl-CoA. Octanoyl-CoA + Acetyl-CoA <=> CoA + 3-Oxodecanoyl-CoA (R03778, EC 2.3.1.16). Catalysed by acetyl-CoA acyltransferase 2: yip2; acetyl-CoA acyltransferase: Mtpbeta.
Step 17: Octanoyl-CoA <=> trans-Oct-2-enoyl-CoA. Octanoyl-CoA + FAD <=> trans-Oct-2-enoyl-CoA + FADH2 (R03777, EC 1.3.3.6, 1.3.8.7). Catalysed by acyl-CoA oxidase: 111674996, Acox3, 111681952, ACOX1, Acox57D-d, 111683174, 111686122; acyl-CoA dehydrogenase: Mcad.
Step 18: trans-Oct-2-enoyl-CoA <=> (S)-3-Hydroxyoctanoyl-CoA. (S)-3-Hydroxyoctanoyl-CoA <=> trans-Oct-2-enoyl-CoA + H2O (R04746, EC 4.2.1.17). Catalysed by enoyl-CoA hydratase: 111680300, 111680306; enoyl-CoA hydratase / long-chain 3-hydroxyacyl-CoA dehydrogenase: Mtpalpha.
Step 19: (S)-3-Hydroxyoctanoyl-CoA <=> 3-Oxooctanoyl-CoA. (S)-3-Hydroxyoctanoyl-CoA + NAD+ <=> 3-Oxooctanoyl-CoA + NADH + H+ (R04745, EC 1.1.1.211). Catalysed by enoyl-CoA hydratase / long-chain 3-hydroxyacyl-CoA dehydrogenase: Mtpalpha.
Step 20: 3-Oxooctanoyl-CoA <=> Hexanoyl-CoA + Acetyl-CoA. Hexanoyl-CoA + Acetyl-CoA <=> CoA + 3-Oxooctanoyl-CoA (R04747, EC 2.3.1.16). Catalysed by acetyl-CoA acyltransferase 2: yip2; acetyl-CoA acyltransferase: Mtpbeta.
Step 21: Hexanoyl-CoA <=> trans-Hex-2-enoyl-CoA. Hexanoyl-CoA + FAD <=> trans-Hex-2-enoyl-CoA + FADH2 (R04751, EC 1.3.3.6, 1.3.8.1, 1.3.8.5, 1.3.8.7). Catalysed by acyl-CoA oxidase: 111674996, Acox3, 111681952, ACOX1, Acox57D-d, 111683174, 111686122; butyryl-CoA dehydrogenase: Arc42 (111681801); acyl-CoA dehydrogenase: Mcad; short-chain 2-methylacyl-CoA dehydrogenase: 111690724.
Step 22: trans-Hex-2-enoyl-CoA <=> (S)-Hydroxyhexanoyl-CoA. (S)-Hydroxyhexanoyl-CoA <=> trans-Hex-2-enoyl-CoA + H2O (R04749, EC 4.2.1.17). Catalysed by enoyl-CoA hydratase: 111680300, 111680306; enoyl-CoA hydratase / long-chain 3-hydroxyacyl-CoA dehydrogenase: Mtpalpha.
Step 23: (S)-Hydroxyhexanoyl-CoA <=> 3-Oxohexanoyl-CoA. (S)-Hydroxyhexanoyl-CoA + NAD+ <=> 3-Oxohexanoyl-CoA + NADH + H+ (R04748, EC 1.1.1.211). Catalysed by enoyl-CoA hydratase / long-chain 3-hydroxyacyl-CoA dehydrogenase: Mtpalpha.
Step 24: 3-Oxohexanoyl-CoA <=> Butanoyl-CoA + Acetyl-CoA. Acetyl-CoA + Butanoyl-CoA <=> CoA + 3-Oxohexanoyl-CoA (R01177, EC 2.3.1.16, 2.3.1.9). Catalysed by acetyl-CoA C-acetyltransferase: Acat1 (111674880), 111682724, Acat2 (111685699); acetyl-CoA acyltransferase 2: yip2; acetyl-CoA acyltransferase: Mtpbeta.
Step 25: Butanoyl-CoA <=> Crotonoyl-CoA. Butanoyl-CoA + FAD <=> FADH2 + Crotonoyl-CoA (R01175, EC 1.3.3.6, 1.3.8.1, 1.3.8.7). Catalysed by acyl-CoA oxidase: 111674996, Acox3, 111681952, ACOX1, Acox57D-d, 111683174, 111686122; butyryl-CoA dehydrogenase: Arc42; acyl-CoA dehydrogenase: Mcad; short-chain 2-methylacyl-CoA dehydrogenase: 111690724.
Step 26: Crotonoyl-CoA <=> (S)-3-Hydroxybutanoyl-CoA. (S)-3-Hydroxybutanoyl-CoA <=> Crotonoyl-CoA + H2O (R03026, EC 4.2.1.17). Catalysed by enoyl-CoA hydratase: 111680300, 111680306; enoyl-CoA hydratase / long-chain 3-hydroxyacyl-CoA dehydrogenase: Mtpalpha.
Step 27: (S)-3-Hydroxybutanoyl-CoA <=> Acetoacetyl-CoA. Reaction R01975.
Step 28: Acetoacetyl-CoA <=> Acetyl-CoA. 2 Acetyl-CoA <=> CoA + Acetoacetyl-CoA (R00238, EC 2.3.1.16, 2.3.1.9). Catalysed by acetyl-CoA C-acetyltransferase: Acat1, 111682724, Acat2; acetyl-CoA acyltransferase 2: yip2; acetyl-CoA acyltransferase: Mtpbeta.

Fatty acid elongation in mitochondria (module M00085, complete in this genome)
Step 1: Acyl-CoA + Acetyl-CoA => 3-Oxoacyl-CoA. Acyl-CoA + Acetyl-CoA <=> CoA + 3-Oxoacyl-CoA (R00391, EC 2.3.1.16). Catalysed by acetyl-CoA acyltransferase 2: yip2; acetyl-CoA acyltransferase: Mtpbeta.
Step 2: 3-Oxoacyl-CoA => (3S)-3-Hydroxyacyl-CoA. (3S)-3-Hydroxyacyl-CoA + NAD+ <=> 3-Oxoacyl-CoA + NADH + H+ (R01778, EC 1.1.1.211). Catalysed by enoyl-CoA hydratase / long-chain 3-hydroxyacyl-CoA dehydrogenase: Mtpalpha.
Step 3: (3S)-3-Hydroxyacyl-CoA => trans-2,3-Dehydroacyl-CoA. (3S)-3-Hydroxyacyl-CoA <=> trans-2,3-Dehydroacyl-CoA + H2O (R02685, EC 4.2.1.17). Catalysed by enoyl-CoA hydratase: 111680300, 111680306; enoyl-CoA hydratase / long-chain 3-hydroxyacyl-CoA dehydrogenase: Mtpalpha.
Step 4: trans-2,3-Dehydroacyl-CoA => Acyl-CoA. Acyl-CoA + NADP+ <=> trans-2,3-Dehydroacyl-CoA + NADPH + H+ (R07162, EC 1.3.1.38). Catalysed by mitochondrial enoyl-[acyl-carrier protein] reductase / trans-2-enoyl-CoA reductase: 111680302, 111680313.
Step 5: From the substrate of step 1: Butanoyl-CoA + Acetyl-CoA <=> 3-Oxohexanoyl-CoA. Reaction R01177 (Acat1, 111682724, Acat2, yip2, Mtpbeta), as in step 24 of module M00087.
Step 6: 3-Oxohexanoyl-CoA <=> (S)-Hydroxyhexanoyl-CoA. Reaction R04748 (Mtpalpha), as in step 23 of module M00087.
Step 7: (S)-Hydroxyhexanoyl-CoA <=> trans-Hex-2-enoyl-CoA. Reaction R04749 (111680300, 111680306, Mtpalpha), as in step 22 of module M00087.
Step 8: trans-Hex-2-enoyl-CoA <=> Hexanoyl-CoA. trans-Hex-2-enoyl-CoA + NADPH + H+ <=> Hexanoyl-CoA + NADP+ (R06985, EC 1.3.1.38). Catalysed by mitochondrial enoyl-[acyl-carrier protein] reductase / trans-2-enoyl-CoA reductase: 111680302, 111680313.
Step 9: Hexanoyl-CoA + Acetyl-CoA <=> 3-Oxooctanoyl-CoA. Reaction R04747 (yip2, Mtpbeta), as in step 20 of module M00087.
Step 10: 3-Oxooctanoyl-CoA <=> (S)-3-Hydroxyoctanoyl-CoA. Reaction R04745 (Mtpalpha), as in step 19 of module M00087.
Step 11: (S)-3-Hydroxyoctanoyl-CoA <=> trans-Oct-2-enoyl-CoA. Reaction R04746 (111680300, 111680306, Mtpalpha), as in step 18 of module M00087.
Step 12: trans-Oct-2-enoyl-CoA <=> Octanoyl-CoA. Octanoyl-CoA + NADP+ <=> trans-Oct-2-enoyl-CoA + NADPH + H+ (R03776, EC 1.3.1.38). Catalysed by mitochondrial enoyl-[acyl-carrier protein] reductase / trans-2-enoyl-CoA reductase: 111680302, 111680313.
Step 13: Octanoyl-CoA + Acetyl-CoA <=> 3-Oxodecanoyl-CoA. Reaction R03778 (yip2, Mtpbeta), as in step 16 of module M00087.
Step 14: 3-Oxodecanoyl-CoA <=> (S)-Hydroxydecanoyl-CoA. Reaction R04743 (Mtpalpha), as in step 15 of module M00087.
Step 15: (S)-Hydroxydecanoyl-CoA <=> trans-Dec-2-enoyl-CoA. Reaction R04744 (111680300, 111680306, Mtpalpha), as in step 14 of module M00087.
Step 16: trans-Dec-2-enoyl-CoA <=> Decanoyl-CoA. Decanoyl-CoA + NADP+ <=> trans-Dec-2-enoyl-CoA + NADPH + H+ (R04753, EC 1.3.1.38). Catalysed by mitochondrial enoyl-[acyl-carrier protein] reductase / trans-2-enoyl-CoA reductase: 111680302, 111680313.
Step 17: Decanoyl-CoA + Acetyl-CoA <=> 3-Oxododecanoyl-CoA. Reaction R04742 (yip2, Mtpbeta), as in step 12 of module M00087.
Step 18: 3-Oxododecanoyl-CoA <=> (S)-3-Hydroxydodecanoyl-CoA. Reaction R04741 (Mtpalpha), as in step 11 of module M00087.
Step 19: (S)-3-Hydroxydodecanoyl-CoA <=> 2-trans-Dodecenoyl-CoA. Reaction R04170 (111680300, 111680306, Mtpalpha), as in step 10 of module M00087.
Step 20: 2-trans-Dodecenoyl-CoA <=> Lauroyl-CoA. Lauroyl-CoA + NADP+ <=> 2-trans-Dodecenoyl-CoA + NADPH + H+ (R03856, EC 1.3.1.38). Catalysed by mitochondrial enoyl-[acyl-carrier protein] reductase / trans-2-enoyl-CoA reductase: 111680302, 111680313.
Step 21: Lauroyl-CoA + Acetyl-CoA <=> 3-Oxotetradecanoyl-CoA. Reaction R03858 (yip2, Mtpbeta), as in step 8 of module M00087.
Step 22: 3-Oxotetradecanoyl-CoA <=> (S)-3-Hydroxytetradecanoyl-CoA. Reaction R04739 (Mtpalpha), as in step 7 of module M00087.
Step 23: (S)-3-Hydroxytetradecanoyl-CoA <=> trans-Tetradec-2-enoyl-CoA. Reaction R04740 (111680300, 111680306, Mtpalpha), as in step 6 of module M00087.
Step 24: trans-Tetradec-2-enoyl-CoA <=> Tetradecanoyl-CoA. Tetradecanoyl-CoA + NADP+ <=> trans-Tetradec-2-enoyl-CoA + NADPH + H+ (R03989, EC 1.3.1.38). Catalysed by mitochondrial enoyl-[acyl-carrier protein] reductase / trans-2-enoyl-CoA reductase: 111680302, 111680313.
Step 25: Tetradecanoyl-CoA + Acetyl-CoA <=> 3-Oxopalmitoyl-CoA. Reaction R03991 (yip2, Mtpbeta), as in step 4 of module M00087.
Step 26: 3-Oxopalmitoyl-CoA <=> (S)-3-Hydroxyhexadecanoyl-CoA. Reaction R04737 (Mtpalpha), as in step 3 of module M00087.
Step 27: (S)-3-Hydroxyhexadecanoyl-CoA <=> trans-Hexadec-2-enoyl-CoA. Reaction R04738 (111680300, 111680306, Mtpalpha), as in step 2 of module M00087.
Step 28: trans-Hexadec-2-enoyl-CoA <=> Palmitoyl-CoA. Palmitoyl-CoA + NADP+ <=> trans-Hexadec-2-enoyl-CoA + NADPH + H+ (R01278, EC 1.3.1.38). Catalysed by mitochondrial enoyl-[acyl-carrier protein] reductase / trans-2-enoyl-CoA reductase: 111680302, 111680313.

N-glycan precursor biosynthesis (module M00055, complete in this genome)
Step 1: Dolichyl phosphate <=> N-Acetyl-D-glucosaminyldiphosphodolichol. UDP-N-acetyl-alpha-D-glucosamine + Dolichyl phosphate <=> UMP + N-Acetyl-D-glucosaminyldiphosphodolichol (R05969, EC 2.7.8.15). Catalysed by UDP-N-acetylglucosamine--dolichyl-phosphate N-acetylglucosaminephosphotransferase: Alg7 (111686311).
Step 2: N-Acetyl-D-glucosaminyldiphosphodolichol <=> N,N'-Chitobiosyldiphosphodolichol. UDP-N-acetyl-D-glucosamine + N-Acetyl-D-glucosaminyldiphosphodolichol <=> UDP + N,N'-Chitobiosyldiphosphodolichol (R05970, EC 2.4.1.141). Catalysed by beta-1,4-N-acetylglucosaminyltransferase: Alg13 (111676462); beta-1,4-N-acetylglucosaminyltransferase: Alg14 (111674886).
Step 3: N,N'-Chitobiosyldiphosphodolichol <=> (GlcNAc)2 (Man)1 (PP-Dol)1. GDP-D-mannose + N,N'-Chitobiosyldiphosphodolichol <=> GDP + G00003 (R05972, EC 2.4.1.142). Catalysed by beta-1,4-mannosyltransferase: 111684389, 111687151.
Step 4: (GlcNAc)2 (Man)1 (PP-Dol)1 <=> (GlcNAc)2 (Man)2 (PP-Dol)1. GDP-D-mannose + G00003 <=> GDP + G00004 (R05973, EC 2.4.1.132). Catalysed by alpha-1,3/alpha-1,6-mannosyltransferase: Alg2 (111680696).
Step 5: (GlcNAc)2 (Man)2 (PP-Dol)1 <=> (GlcNAc)2 (Man)3 (PP-Dol)1. GDP-D-mannose + G00004 <=> GDP + G00005 (R06238, EC 2.4.1.257). Catalysed by alpha-1,3/alpha-1,6-mannosyltransferase: Alg2.
Step 6: (GlcNAc)2 (Man)3 (PP-Dol)1 <=> (GlcNAc)2 (Man)4 (PP-Dol)1. G00005 + GDP-D-mannose <=> G10526 + GDP (R06127, EC 2.4.1.131). Catalysed by alpha-1,2-mannosyltransferase: Alg11 (111689540).
Step 7: (GlcNAc)2 (Man)4 (PP-Dol)1 <=> (GlcNAc)2 (Man)5 (PP-Dol)1. G10526 + GDP-D-mannose <=> G00006 + GDP (R06128, EC 2.4.1.131). Catalysed by alpha-1,2-mannosyltransferase: Alg11.
Step 8: (GlcNAc)2 (Man)5 (PP-Dol)1 <=> (GlcNAc)2 (Man)6 (PP-Dol)1. Dolichyl phosphate D-mannose + G00006 <=> Dolichyl phosphate + G10595 (R06258, EC 2.4.1.258). Catalysed by alpha-1,3-mannosyltransferase: Alg3 (111680079).
Step 9: (GlcNAc)2 (Man)6 (PP-Dol)1 <=> (GlcNAc)2 (Man)7 (PP-Dol)1. Dolichyl phosphate D-mannose + G10595 <=> Dolichyl phosphate + G10596 (R06259, EC 2.4.1.259). Catalysed by alpha-1,2-mannosyltransferase: Alg9 (111679372).
Step 10: (GlcNAc)2 (Man)7 (PP-Dol)1 <=> (GlcNAc)2 (Man)8 (PP-Dol)1. Dolichyl phosphate D-mannose + G10596 <=> Dolichyl phosphate + G10597 (R06260, EC 2.4.1.260). Catalysed by alpha-1,6-mannosyltransferase: Alg12 (111690971).
Step 11: (GlcNAc)2 (Man)8 (PP-Dol)1 <=> (GlcNAc)2 (Man)9 (PP-Dol)1. Dolichyl phosphate D-mannose + G10597 <=> Dolichyl phosphate + G00007 (R06261, EC 2.4.1.261). Catalysed by alpha-1,2-mannosyltransferase: Alg9.
Step 12: From the substrate of step 1: Dolichyl phosphate <=> Dolichyl beta-D-glucosyl phosphate. UDP-glucose + Dolichyl phosphate <=> UDP + Dolichyl beta-D-glucosyl phosphate (R01005, EC 2.4.1.117). Catalysed by dolichyl-phosphate beta-glucosyltransferase: wol (111686619).
Step 13: Dolichyl beta-D-glucosyl phosphate + (GlcNAc)2 (Man)9 (PP-Dol)1 <=> (Glc)1 (GlcNAc)2 (Man)9 (PP-Dol)1. Dolichyl D-glucosyl phosphate + G00007 <=> Dolichyl phosphate + G10598 (R06262, EC 2.4.1.267). Catalysed by alpha-1,3-glucosyltransferase: gny (111686066).
Step 14: (Glc)1 (GlcNAc)2 (Man)9 (PP-Dol)1 <=> (Glc)2 (GlcNAc)2 (Man)9 (PP-Dol)1. Dolichyl D-glucosyl phosphate + G10598 <=> Dolichyl phosphate + G10599 (R06263, EC 2.4.1.265). Catalysed by alpha-1,3-glucosyltransferase: xit (111675320).
Step 15: (Glc)2 (GlcNAc)2 (Man)9 (PP-Dol)1 <=> (Glc)3 (GlcNAc)2 (Man)9 (PP-Dol)1. Dolichyl D-glucosyl phosphate + G10599 <=> Dolichyl phosphate + G00008 (R06264, EC 2.4.1.256). Catalysed by alpha-1,2-glucosyltransferase: Alg10 (111686476).

Citrate cycle (TCA cycle, Krebs cycle) (module M00009, complete in this genome)
Step 1: Acetyl-CoA + Oxaloacetate <=> Citrate. Citrate + CoA <=> Acetyl-CoA + H2O + Oxaloacetate (R00351, EC 2.3.3.1). Catalysed by citrate synthase: 111677609, 111677616, kdn (124419095).
Step 2: Citrate <=> Isocitrate. Citrate <=> cis-Aconitate + H2O (R01325, EC 4.2.1.3). Catalysed by aconitate hydratase: mAcon1 (111678359), 111690891. Then: Isocitrate <=> cis-Aconitate + H2O (R01900, EC 4.2.1.3). Catalysed by aconitate hydratase: mAcon1, 111690891. Alternatively: Citrate <=> Isocitrate (R01324, EC 4.2.1.3). Catalysed by aconitate hydratase: mAcon1, 111690891.
Step 3: Isocitrate <=> 2-Oxoglutarate. Isocitrate + NADP+ <=> Oxalosuccinate + NADPH + H+ (R01899, EC 1.1.1.42). Catalysed by isocitrate dehydrogenase: Idh (111677089). Then: Oxalosuccinate <=> 2-Oxoglutarate + CO2 (R00268, EC 1.1.1.42). Catalysed by isocitrate dehydrogenase: Idh. Alternatively: Isocitrate + NADP+ <=> 2-Oxoglutarate + CO2 + NADPH + H+ (R00267, EC 1.1.1.42). Catalysed by isocitrate dehydrogenase: Idh. Alternatively: Isocitrate + NAD+ <=> 2-Oxoglutarate + CO2 + NADH + H+ (R00709, EC 1.1.1.41). Catalysed by isocitrate dehydrogenase (NAD+): Idh3a (111679493), Idh3g (111682298), 111686862.
Step 4: 2-Oxoglutarate + Enzyme N6-(lipoyl)lysine => [Dihydrolipoyllysine-residue succinyltransferase] S-succinyldihydrolipoyllysine. 2-Oxoglutarate + Thiamin diphosphate <=> 3-Carboxy-1-hydroxypropyl-ThPP + CO2 (R00621, EC 1.2.4.2). Catalysed by 2-oxoglutarate dehydrogenase E1 component: 111680032, Nc73EF (111689680). Then: 3-Carboxy-1-hydroxypropyl-ThPP + Enzyme N6-(lipoyl)lysine <=> [Dihydrolipoyllysine-residue succinyltransferase] S-succinyldihydrolipoyllysine + Thiamin diphosphate (R03316, EC 1.2.4.2). Catalysed by 2-oxoglutarate dehydrogenase E1 component: 111680032, Nc73EF. Alternatively: 2-Oxoglutarate + Enzyme N6-(lipoyl)lysine <=> [Dihydrolipoyllysine-residue succinyltransferase] S-succinyldihydrolipoyllysine + CO2 (R01700, EC 1.2.4.2). Catalysed by 2-oxoglutarate dehydrogenase E1 component: 111680032, Nc73EF.
Step 5: [Dihydrolipoyllysine-residue succinyltransferase] S-succinyldihydrolipoyllysine => Succinyl-CoA + Enzyme N6-(dihydrolipoyl)lysine. Succinyl-CoA + Enzyme N6-(dihydrolipoyl)lysine <=> CoA + [Dihydrolipoyllysine-residue succinyltransferase] S-succinyldihydrolipoyllysine (R02570, EC 2.3.1.61). Catalysed by 2-oxoglutarate dehydrogenase E2 component (dihydrolipoamide succinyltransferase): 111683234.
Step 6: Enzyme N6-(dihydrolipoyl)lysine <=> Enzyme N6-(lipoyl)lysine. Enzyme N6-(dihydrolipoyl)lysine + NAD+ <=> Enzyme N6-(lipoyl)lysine + NADH + H+ (R07618, EC 1.8.1.4). Catalysed by dihydrolipoyl dehydrogenase: 111681234.
Step 7: Succinyl-CoA <=> Succinate. GTP + Succinate + CoA <=> GDP + Orthophosphate + Succinyl-CoA (R00432, EC 6.2.1.4). Catalysed by succinyl-CoA synthetase alpha subunit: Scsalpha1 (111687518), 111690818; succinyl-CoA synthetase beta subunit: ScsbetaG (111677419), ScsbetaA (111683352). Alternatively: ITP + Succinate + CoA <=> IDP + Orthophosphate + Succinyl-CoA (R00727, EC 6.2.1.4). Catalysed by succinyl-CoA synthetase alpha subunit: Scsalpha1, 111690818; succinyl-CoA synthetase beta subunit: ScsbetaG, ScsbetaA.
Step 8: Succinate <=> Fumarate. Quinone + Succinate <=> Hydroquinone + Fumarate (R02164, EC 1.3.5.1). Catalysed by succinate dehydrogenase (ubiquinone) flavoprotein subunit: 111675870, SdhA (111682392); succinate dehydrogenase (ubiquinone) iron-sulfur subunit: SdhB (111677850), 111680662; succinate dehydrogenase (ubiquinone) cytochrome b560 subunit: SdhCL (111684668); succinate dehydrogenase (ubiquinone) membrane anchor subunit: 111680082.
Step 9: Fumarate <=> (S)-Malate. (S)-Malate <=> Fumarate + H2O (R01082, EC 4.2.1.2). Catalysed by fumarate hydratase, class II: 111685911.
Step 10: (S)-Malate <=> Oxaloacetate. (S)-Malate + NAD+ <=> Oxaloacetate + NADH + H+ (R00342, EC 1.1.1.37). Catalysed by malate dehydrogenase: Mdh1 (111676607); malate dehydrogenase: 111677171, 111677172, Mdh2 (111679308).

Pentose phosphate pathway (Pentose phosphate cycle) (module M00004, complete in this genome)
Step 1: beta-D-Glucose 6-phosphate <=> D-Glucono-1,5-lactone 6-phosphate. beta-D-Glucose 6-phosphate + NADP+ <=> D-Glucono-1,5-lactone 6-phosphate + NADPH + H+ (R02736, EC 1.1.1.363, 1.1.1.49). Catalysed by glucose-6-phosphate 1-dehydrogenase: Zw (111688358). Alternatively: beta-D-Glucose 6-phosphate + NAD+ <=> D-Glucono-1,5-lactone 6-phosphate + NADH + H+ (R10907, EC 1.1.1.363). Catalysed by glucose-6-phosphate 1-dehydrogenase: Zw.
Step 2: D-Glucono-1,5-lactone 6-phosphate <=> 6-Phospho-D-gluconate. D-Glucono-1,5-lactone 6-phosphate + H2O <=> 6-Phospho-D-gluconate (R02035, EC 3.1.1.31). Catalysed by 6-phosphogluconolactonase: 111681040.
Step 3: 6-Phospho-D-gluconate <=> D-Ribulose 5-phosphate. 6-Phospho-D-gluconate + NADP+ <=> D-Ribulose 5-phosphate + CO2 + NADPH + H+ (R01528, EC 1.1.1.44). Catalysed by 6-phosphogluconate dehydrogenase: Pgd (111675160). Alternatively: 6-Phospho-D-gluconate + NAD+ <=> D-Ribulose 5-phosphate + CO2 + NADH + H+ (R10221, EC 1.1.1.343). Catalysed by 6-phosphogluconate dehydrogenase: Pgd.
Step 4: D-Ribulose 5-phosphate <=> D-Xylulose 5-phosphate (R01529, EC 5.1.3.1). Catalysed by ribulose-phosphate 3-epimerase: Rpe (111675928).
Step 5: From the product of step 3: D-Ribulose 5-phosphate <=> D-Ribose 5-phosphate. D-Ribose 5-phosphate <=> D-Ribulose 5-phosphate (R01056, EC 5.3.1.6). Catalysed by ribose 5-phosphate isomerase A: Rpi (111686597).
